One subsystem of 1298594.4 (emmamglass/ProbioticsAndWomensHealth), a genome-scale metabolic model of Veillonella denticariosi JCM 15641: 19 reactions and 24 genes.
The model file names no subsystems; reactions are grouped by the subsystem or pathway that their identifiers have in BiGG, VMH, KEGG or MetaCyc, so a group may be only a fragment of its pathway.
Gene identifiers with a prefix, such as ptp:RCA23_c30470, appear to be sequence matches in KEGG and can belong to other species.

1. Shikimate 5-Dehydrogenase, EC 1.1.1.25, 1.1.1.282
   Shikimate + NADP <-> NADPH + H+ + 3-Dehydroshikimate  (cytosol)
   Genes: vrm:44547418_01714 or ptp:RCA23_c30470

2. 3-DEHYDROQUINATE-DEHYDRATASE-RXN, EC 4.2.1.10
   5-Dehydroquinate <-> 3-Dehydroshikimate + H2O  (cytosol)
   Genes: vrm:44547418_01715

3. L-arogenate:2-oxoglutarate aminotransferase, EC 2.6.1.57, 2.6.1.78
   Pretyrosine + Oxaloacetate <-> Prephenate + L-Aspartate  (cytosol)
   Genes: vdn:NCTC11831_00788 or mdv:C5Q96_00430

4. Prephenate Dehydratase, EC 4.2.1.51, 4.2.1.91
   H+ + Prephenate -> H2O + CO2 + Phenylpyruvate  (cytosol)
   Genes: ipo:Ilyop_1568 or klw:DA718_06690 or vrm:44547418_01713 or bgz:XH91_17795 or fva:FV113G1_16900

5. Prephenate Dehydrogenase, EC 1.3.1.12
   NAD + Prephenate -> NADH + CO2 + p-hydroxyphenylpyruvate  (cytosol)
   Genes: vdn:NCTC11831_01574

6. L-Arogenate hydro-lyase (decarboxylating), EC 4.2.1.51, 4.2.1.91
   H+ + Pretyrosine -> H2O + CO2 + L-Phenylalanine  (cytosol)
   Genes: ipo:Ilyop_1568 or klw:DA718_06690 or vrm:44547418_01713 or bgz:XH91_17795 or fva:FV113G1_16900

7. ATP:shikimate 3-phosphotransferase, EC 2.7.1.71
   ATP + Shikimate <-> ADP + H+ + 3-phosphoshikimate  (cytosol)
   Genes: vrm:44547418_00801 or vrm:44547418_01089

8. 3-Phosphoshikimate 1-Carboxyvinyltransferase, EC 2.5.1.19
   3-phosphoshikimate + Phosphoenolpyruvate -> 5-O--1-Carboxyvinyl-3-phosphoshikimate + Phosphate  (cytosol)
   Genes: vrm:44547418_01711

9. Chorismate Synthase, EC 4.2.3.5
   5-O--1-Carboxyvinyl-3-phosphoshikimate -> Phosphate + Chorismate  (cytosol)
   Genes: vrm:44547418_01712

10. ANS, EC 4.1.3.27
   L-Glutamine + Chorismate -> Anthranilate + Pyruvate + L-Glutamate + H+  (cytosol)
   Genes: vrm:44547418_00182 or vrm:44547418_00181

11. ANPRT, EC 2.4.2.18
   Anthranilate + PRPP -> PPi + H+ + N-5-phosphoribosyl-anthranilate  (cytosol)
   Genes: vrm:44547418_00183

12. Pra Isomerase, EC 5.3.1.24
   N-5-phosphoribosyl-anthranilate <-> 1-(2-carboxyphenylamino)-1-deoxyribulose 5-phosphate  (cytosol)
   Genes: vrm:44547418_00184

13. 1-(2-Carboxyphenylamino)-1-deoxy-D-ribulose-5-phosphate, EC 4.1.1.48
   1-(2-carboxyphenylamino)-1-deoxyribulose 5-phosphate + H+ -> Indoleglycerol phosphate + H2O + CO2  (cytosol)
   Genes: vrm:44547418_00184

14. (1S,2R)-1-C-(Indol-3-Yl)Glycerol 3-Phosphate D-Glyceraldehyde-3-Phosphate-Lyase, EC 4.1.2.8, 4.2.1.20
   Indoleglycerol phosphate <-> indol + Glyceraldehyde3-phosphate  (cytosol)
   Genes: vrm:44547418_00186 or vrm:44547418_00185

15. L-Serine hydro-lyase (adding indoleglycerol-phosphate), EC 4.2.1.122, 4.2.1.20
   L-Serine + indol -> L-Tryptophan + H2O  (cytosol)
   Genes: vrm:44547418_00186 or vrm:44547418_00185

16. Chorismate Pyruvate-Lyase (Amino-Accepting; Anthranilate-Forming), EC 4.1.3.27
   NH3 + Chorismate -> H2O + Pyruvate + H+ + Anthranilate  (cytosol)
   Genes: vrm:44547418_00182 or vrm:44547418_00181

17. Chorismate Mutase, EC 5.4.99.5
   Chorismate -> Prephenate  (cytosol)
   Genes: vrm:44547418_00915 or vrm:44547418_01713

18. Dahpsyn-Rxn.N, EC 2.5.1.54, 4.1.2.15
   H2O + Phosphoenolpyruvate + D-Erythrose4-phosphate -> Phosphate + DAHP  (cytosol)
   Genes: vrm:44547418_01709

19. 3-Dehydroquinate-Synthase-Rxn.D, EC 4.2.3.4
   DAHP -> Phosphate + 5-Dehydroquinate  (cytosol)
   Genes: vrm:44547418_01710

Genes: vrm:44547418_01715, vrm:44547418_00182, vrm:44547418_00181, vrm:44547418_00184, vrm:44547418_01711, vrm:44547418_01712, vrm:44547418_01714, ptp:RCA23_c30470, vdn:NCTC11831_00788, mdv:C5Q96_00430, vrm:44547418_00186, vrm:44547418_00185, vrm:44547418_01710, ipo:Ilyop_1568, klw:DA718_06690, vrm:44547418_01713, bgz:XH91_17795, fva:FV113G1_16900, vrm:44547418_00801, vrm:44547418_01089, vrm:44547418_00915, vrm:44547418_00183, vrm:44547418_01709, vdn:NCTC11831_01574

Subsystem: Phenylalanine, tyrosine and tryptophan biosynthesis